One subsystem of genome5 (anttonalberdi/metadeep), a genome-scale metabolic model of an organism or community that the file does not name: 5 reactions.
The model file names no subsystems; reactions are grouped by the subsystem or pathway that their identifiers have in BiGG, VMH, KEGG or MetaCyc, so a group may be only a fragment of its pathway.

reaction | equation | compartment | EC | gene rule | PMID
RXN-19341 | 2 cob(I)alamin + an [oxidized flavoprotein] + 2 H+ -> 2 cob(II)alamin + a [reduced flavoprotein] | cytosol | - | - | -
RXN-19340 | cob(II)alamin + a -> cob(II)alamin-[corrinoid adenosyltranferase] | cytosol | - | - | -
RXN-19334 | 2 cob(II)alamin-[corrinoid adenosyltranferase] + a [reduced flavoprotein] -> 2 cob(I)alamin-[corrinoid adenosyltranferase] + an [oxidized flavoprotein] + 2 H+ | cytosol | - | - | -
ATP:cob(I)alamin Co-beta-adenosyltransferase | cob(I)alamin-[corrinoid adenosyltranferase] + ATP + H+ -> adenosylcob(III)alamin-[corrinoid adenosyltranferase] + triphosphate | cytosol | - | - | -
RXN-19366 | adenosylcob(III)alamin-[corrinoid adenosyltranferase] -> adenosylcobalamin + a | cytosol | - | - | -

Subsystem: adenosylcobalamin salvage from cobalamin